One subsystem of 1122125.13 (emmamglass/ProbioticsAndWomensHealth), a genome-scale metabolic model of Inquilinus limosus DSM 16000: 12 reactions and 11 genes.
The model file names no subsystems; reactions are grouped by the subsystem or pathway that their identifiers have in BiGG, VMH, KEGG or MetaCyc, so a group may be only a fragment of its pathway.
Identifiers like pfg:AB870_14955 are KEGG genes, often of other species, which seem to stand in for this genome's matching genes.

1. 2-Hydroxy-5-Methyl-Cis,Cis-Muconate 2-Oxo-5-Methyl-Cis-Muconate Isomerase, EC 5.3.2.-
   2-Hydroxy-5-methyl-cis,cis-muconate <=> 2-Oxo-5-methyl-cis-muconate  (cytosol)
   Genes: pfg:AB870_14955 or bstg:WT74_23620

2. rxn03603, EC 1.14.12.-
   Toluate + NADPH + O2 + H+ => 4-Methylcyclohexa-3,5-diene-1,2-cis-diol-1-carboxylic acid + NADP  (cytosol)
   Genes: rgi:RGI145_20880 or hoh:Hoch_5279 or rmm:ROSMUCSMR3_03737 or mtea:DK419_08705 or rmuc:FOB66_02975

3. Cis-1,2-Dihydroxy-4-Methylcyclohexa-3,5-Diene-1-Carboxylate:Nad+ Oxidoreductase (Decarboxylating), EC 1.3.1.67
   NAD + 4-Methylcyclohexa-3,5-diene-1,2-cis-diol-1-carboxylic acid => 4-Methylcatechol + NADH + CO2  (cytosol)
   Genes: rgi:RGI145_20865

4. 4-Methylcatechol:oxygen 2,3-oxidoreductase(decyclizing), EC 1.13.11.2
   O2 + 4-Methylcatechol => 2-Hydroxy-5-methyl-cis,cis-muconic semialdehyde + H+  (cytosol)
   Genes: bsol:FSW04_18035

5. 2-Hydroxy-5-methyl-cis,cis-muconic-semialdehyde formylhydrolase, EC 3.7.1.9
   H2O + 2-Hydroxy-5-methyl-cis,cis-muconic semialdehyde => 2-Hydroxy-cis-hex-2,4-dienoate + Formate + H+  (cytosol)
   Genes: mcab:HXZ27_20900 or gag:Glaag_0079

6. Cis-1,2-Dihydroxy-4-Methylcyclohexa-3,5-Diene-1-Carboxylate:Nadp+ Oxidoreductase (Decarboxylating), EC 1.3.1.67
   NADP + 4-Methylcyclohexa-3,5-diene-1,2-cis-diol-1-carboxylic acid => NADPH + CO2 + 4-Methylcatechol  (cytosol)
   Genes: rgi:RGI145_20865

7. rxn03728, EC 1.14.12.-
   o-Toluate + NADH + O2 + H+ => 1,2-Dihydroxy-6-methylcyclohexa-3,5-dienecarboxylate + NAD  (cytosol)
   Genes: rgi:RGI145_20880 or hoh:Hoch_5279 or rmm:ROSMUCSMR3_03737 or mtea:DK419_08705 or rmuc:FOB66_02975

8. 1,2-Dihydroxy-6-Methylcyclohexa-3,5-Dienecarboxylate:Nad+ Oxidoreductase (Decarboxylating), EC 1.3.1.68
   1,2-Dihydroxy-6-methylcyclohexa-3,5-dienecarboxylate + NAD => NADH + CO2 + 3-Methylcatechol  (cytosol)
   Genes: rgi:RGI145_20865

9. 3-Methylcatechol:oxygen 2,3-oxidoreductase(decyclizing), EC 1.13.11.2
   O2 + 3-Methylcatechol => 2-Hydroxy-6-oxo-hept-2,4-dienoate + H+  (cytosol)
   Genes: bsol:FSW04_18035

10. benzoate 1,2-dioxygenase, EC 1.14.12.-
   NADH + O2 + H+ + Toluate => 4-Methylcyclohexa-3,5-diene-1,2-cis-diol-1-carboxylic acid + NAD  (cytosol)
   Genes: rgi:RGI145_20880 or hoh:Hoch_5279 or rmm:ROSMUCSMR3_03737 or mtea:DK419_08705 or rmuc:FOB66_02975

11. benzoate 1,2-dioxygenase, EC 1.14.12.-
   m-toluate + NADH + O2 + H+ => 1,2-Dihydroxy-3-methylcyclohexa-3,5-dienecarboxylate + NAD  (cytosol)
   Genes: rgi:RGI145_20880 or hoh:Hoch_5279 or rmm:ROSMUCSMR3_03737 or mtea:DK419_08705 or rmuc:FOB66_02975

12. 1,6-Dihydroxy-5-Methylcyclohexa-2,4-Dienecarboxylate:Nad+ Oxidoreductase (Decarboxylating), EC 1.3.1.-
   1,2-Dihydroxy-3-methylcyclohexa-3,5-dienecarboxylate + NAD => NADH + CO2 + 3-Methylcatechol  (cytosol)
   Genes: rgi:RGI145_20865

Genes: pfg:AB870_14955, bstg:WT74_23620, rgi:RGI145_20880, hoh:Hoch_5279, rmm:ROSMUCSMR3_03737, mtea:DK419_08705, rmuc:FOB66_02975, bsol:FSW04_18035, mcab:HXZ27_20900, gag:Glaag_0079, rgi:RGI145_20865

Subsystem: Xylene degradation